Metabolic pathways - Metapseudomonas otitidis (part 10 of 10)
KEGG pathway poj01100
Organism: Metapseudomonas otitidis (Prokaryotes > Bacteria > other Gammaproteobacteria > Metapseudomonas)
Genes are placed on KEGG's reference pathway by orthology. The organism may not use every step.

## Further reactions
- Cob(I)alamin <=> Cobamide coenzyme. ATP + Cob(I)alamin <=> Triphosphate + Cobamide coenzyme (R01492, EC 2.5.1.17). Catalysed by cob(I)alamin adenosyltransferase: PtoMrB4_12600; cob(I)alamin adenosyltransferase: cobO.
- 2-Amino-2-deoxy-D-gluconate <=> 2-Dehydro-3-deoxy-D-gluconate. 2-Amino-2-deoxy-D-gluconate <=> 2-Dehydro-3-deoxy-D-gluconate + Ammonia (R01544, EC 4.3.1.9). Catalysed by glucosaminate ammonia-lyase: trxB2 (PtoMrB4_46880).
- Deoxycytidine <=> dCMP. dCMP + H2O <=> Deoxycytidine + Orthophosphate (R01664, EC 3.1.3.5). Catalysed by 5'-nucleotidase: PtoMrB4_18460; 5'/3'-nucleotidase: surE.
- Pyridoxal <=> Pyridoxamine. Pyridoxamine + H2O + Oxygen <=> Pyridoxal + Ammonia + Hydrogen peroxide (R01710, EC 1.4.3.5). Catalysed by pyridoxamine 5'-phosphate oxidase: pdxH.
- Pyridoxal <=> Pyridoxine. Pyridoxine + Oxygen <=> Pyridoxal + Hydrogen peroxide (R01711, EC 1.4.3.5). Catalysed by pyridoxamine 5'-phosphate oxidase: pdxH.
- (R)-S-Lactoylglutathione <=> (R)-Lactate. (R)-S-Lactoylglutathione + H2O <=> Glutathione + (R)-Lactate (R01736, EC 3.1.2.6). Catalysed by hydroxyacylglutathione hydrolase: gloB (PtoMrB4_36870), PtoMrB4_47040.
- O-Acetyl-L-homoserine <=> L-Homoserine. Acetyl-CoA + L-Homoserine <=> CoA + O-Acetyl-L-homoserine (R01776, EC 2.3.1.31). Catalysed by homoserine O-acetyltransferase/O-succinyltransferase: metX.
- Quinate <=> 3-Dehydroquinate. Quinate + NAD+ <=> 3-Dehydroquinate + NADH + H+ (R01872, EC 1.1.1.24). Catalysed by quinate/shikimate dehydrogenase (NAD+): aroE_2.
- O-Acetyl-L-homoserine <=> L-Homocysteine. O-Acetyl-L-homoserine + Thiosulfate + Thioredoxin + H+ <=> L-Homocysteine + Sulfite + Thioredoxin disulfide + Acetate (R02026). Catalysed by cystathionine gamma-synthase: PtoMrB4_25520, mdeA; O-acetylhomoserine (thiol)-lyase: metY.
- N-Methylhistamine <=> Methylimidazole acetaldehyde. N-Methylhistamine + H2O + Oxygen <=> Methylimidazole acetaldehyde + Ammonia + Hydrogen peroxide (R04674, EC 1.4.3.4). Catalysed by monoamine oxidase: PtoMrB4_00340, PtoMrB4_04030, PtoMrB4_28410.
- (S)-Lactaldehyde <=> (S)-Lactate. (S)-Lactaldehyde + NAD+ + H2O <=> (S)-Lactate + NADH + H+ (R01446, EC 1.2.1.22). Catalysed by lactaldehyde dehydrogenase / glycolaldehyde dehydrogenase: aldA.
- Nicotinamide-beta-riboside <=> Nicotinamide. Nicotinamide-beta-riboside + Orthophosphate <=> Nicotinamide + alpha-D-Ribose 1-phosphate (R02294, EC 2.4.2.1). Catalysed by purine-nucleoside phosphorylase: deoD2.
- Nicotinamide-beta-riboside <=> Nicotinamide D-ribonucleotide. Nicotinamide D-ribonucleotide + H2O <=> Nicotinamide-beta-riboside + Orthophosphate (R02323, EC 3.1.3.5). Catalysed by 5'-nucleotidase: PtoMrB4_18460; 5'/3'-nucleotidase: surE.
- Nicotinamide D-ribonucleotide <=> NAD+. NAD+ + H2O <=> AMP + Nicotinamide D-ribonucleotide (R00103, EC 3.6.1.22, 3.6.1.9). Catalysed by NAD+ diphosphatase: nudC; nucleoside triphosphate diphosphatase: PtoMrB4_42870.
- Nicotinamide D-ribonucleotide <=> NAD+. ATP + Nicotinamide D-ribonucleotide <=> Diphosphate + NAD+ (R00137, EC 2.7.7.1, 2.7.7.18). Catalysed by nicotinate-nucleotide adenylyltransferase: nadD; HTH-type transcriptional regulator, transcriptional repressor of NAD biosynthesis genes: PtoMrB4_15010.
- Nicotinamide D-ribonucleotide <=> Nicotinate D-ribonucleotide. Nicotinamide D-ribonucleotide + H2O <=> Nicotinate D-ribonucleotide + Ammonia (R02322, EC 3.5.1.42). Catalysed by nicotinamide-nucleotide amidase: PtoMrB4_29000, PtoMrB4_43270.
- Nicotinamide-beta-riboside <=> Nicotinamide D-ribonucleotide. ATP + Nicotinamide-beta-riboside <=> ADP + Nicotinamide D-ribonucleotide (R02324, EC 2.7.1.22). Catalysed by HTH-type transcriptional regulator, transcriptional repressor of NAD biosynthesis genes: PtoMrB4_15010.
- Deoxyuridine <=> dUMP. dUMP + H2O <=> Deoxyuridine + Orthophosphate (R02102, EC 3.1.3.5). Catalysed by 5'-nucleotidase: PtoMrB4_18460; 5'/3'-nucleotidase: surE.
- Deoxyuridine <=> Uracil. Deoxyuridine + Orthophosphate <=> Uracil + 2-Deoxy-D-ribose 1-phosphate (R02484, EC 2.4.2.1). Catalysed by purine-nucleoside phosphorylase: deoD2.
- (R)-S-Lactoylglutathione <=> Methylglyoxal. (R)-S-Lactoylglutathione <=> Glutathione + Methylglyoxal (R02530, EC 4.4.1.5). Catalysed by lactoylglutathione lyase: gloA1 (PtoMrB4_14000), PtoMrB4_30310.
- beta-D-Fructose 6-phosphate <=> alpha-D-Glucose 6-phosphate. alpha-D-Glucose 6-phosphate <=> beta-D-Fructose 6-phosphate (R02740, EC 5.3.1.9). Catalysed by glucose-6-phosphate isomerase: pgi.
- 2-Deoxy-D-ribose 5-phosphate <=> D-Glyceraldehyde 3-phosphate. 2-Deoxy-D-ribose 5-phosphate <=> D-Glyceraldehyde 3-phosphate + Acetaldehyde (R01066, EC 4.1.2.4). Catalysed by deoxyribose-phosphate aldolase: deoC (PtoMrB4_48220).
- 3-Oxoacyl-[acyl-carrier protein] <=> (3R)-3-Hydroxyacyl-[acyl-carrier protein]. (3R)-3-Hydroxyacyl-[acyl-carrier protein] + NADP+ <=> 3-Oxoacyl-[acyl-carrier protein] + NADPH + H+ (R02767, EC 1.1.1.100). Catalysed by 3-oxoacyl-[acyl-carrier protein] reductase: PtoMrB4_07280, speA_2, PtoMrB4_29760, PtoMrB4_39560, fabG_1, fabG_2.
- (3R)-3-Hydroxyacyl-[acyl-carrier protein] <=> trans-2,3-Dehydroacyl-[acyl-carrier protein]. (3R)-3-Hydroxyacyl-[acyl-carrier protein] <=> trans-2,3-Dehydroacyl-[acyl-carrier protein] + H2O (R10208, EC 4.2.1.59). Catalysed by 3-hydroxyacyl-[acyl-carrier protein] dehydratase / trans-2-decenoyl-[acyl-carrier protein] isomerase: fabA; 3-hydroxyacyl-[acyl-carrier-protein] dehydratase: fabZ.
- UDP-N-acetylmuramoyl-L-alanine <=> UDP-N-acetylmuramoyl-L-alanyl-D-glutamate. ATP + UDP-N-acetylmuramoyl-L-alanine + D-Glutamate <=> ADP + Orthophosphate + UDP-N-acetylmuramoyl-L-alanyl-D-glutamate (R02783, EC 6.3.2.9). Catalysed by UDP-N-acetylmuramoylalanine--D-glutamate ligase: murD (PtoMrB4_12440).
- UDP-N-acetylmuramoyl-L-alanyl-gamma-D-glutamyl-L-lysine <=> UDPMurNAc(oyl-L-Ala-D-gamma-Glu-L-Lys-D-Ala-D-Ala). ATP + UDP-N-acetylmuramoyl-L-alanyl-gamma-D-glutamyl-L-lysine + D-Alanyl-D-alanine <=> ADP + Orthophosphate + UDPMurNAc(oyl-L-Ala-D-gamma-Glu-L-Lys-D-Ala-D-Ala) (R04573, EC 6.3.2.10). Catalysed by UDP-N-acetylmuramoyl-tripeptide--D-alanyl-D-alanine ligase: murF.
- UDPMurNAc(oyl-L-Ala-D-gamma-Glu-L-Lys-D-Ala-D-Ala) <=> MurAc(oyl-L-Ala-D-gamma-Glu-L-Lys-D-Ala-D-Ala)-diphospho-undecaprenol. UDPMurNAc(oyl-L-Ala-D-gamma-Glu-L-Lys-D-Ala-D-Ala) + di-trans,poly-cis-Undecaprenyl phosphate <=> UMP + MurAc(oyl-L-Ala-D-gamma-Glu-L-Lys-D-Ala-D-Ala)-diphospho-undecaprenol (R05629, EC 2.7.8.13). Catalysed by phospho-N-acetylmuramoyl-pentapeptide-transferase: mraY.
- MurAc(oyl-L-Ala-D-gamma-Glu-L-Lys-D-Ala-D-Ala)-diphospho-undecaprenol <=> Undecaprenyl-diphospho-N-acetylmuramoyl-(N-acetylglucosamine)-L-alanyl-gamma-D-glutamyl-L-lysyl-D-alanyl-D-alanine. MurAc(oyl-L-Ala-D-gamma-Glu-L-Lys-D-Ala-D-Ala)-diphospho-undecaprenol + UDP-N-acetyl-alpha-D-glucosamine <=> Undecaprenyl-diphospho-N-acetylmuramoyl-(N-acetylglucosamine)-L-alanyl-gamma-D-glutamyl-L-lysyl-D-alanyl-D-alanine + UDP (R05662, EC 2.4.1.227). Catalysed by UDP-N-acetylglucosamine--N-acetylmuramyl-(pentapeptide) pyrophosphoryl-undecaprenol N-acetylglucosamine transferase: murG.
- XTP <=> Xanthosine 5'-phosphate. XTP + H2O <=> Xanthosine 5'-phosphate + Diphosphate (R02720, EC 3.6.1.66). Catalysed by XTP/dITP diphosphohydrolase: PtoMrB4_03710.
- 5-Hydroxyindoleacetaldehyde <=> Serotonin. Serotonin + H2O + Oxygen <=> 5-Hydroxyindoleacetaldehyde + Ammonia + Hydrogen peroxide (R02908, EC 1.4.3.4). Catalysed by monoamine oxidase: PtoMrB4_00340, PtoMrB4_04030, PtoMrB4_28410.
- Pantetheine <=> Pantetheine 4'-phosphate. ATP + Pantetheine <=> ADP + Pantetheine 4'-phosphate (R02971, EC 2.7.1.33). Catalysed by type III pantothenate kinase: coaX.
- UDP-N-acetylmuramoyl-L-alanine <=> UDP-N-acetylmuramate. ATP + UDP-N-acetylmuramate + L-Alanine <=> ADP + Orthophosphate + UDP-N-acetylmuramoyl-L-alanine (R03193, EC 6.3.2.8). Catalysed by UDP-N-acetylmuramate--alanine ligase: murC (PtoMrB4_12470).
- O-Acetyl-L-homoserine <=> L-Cystathionine. O-Acetyl-L-homoserine + L-Cysteine <=> L-Cystathionine + Acetate (R03217, EC 2.5.1.48). Catalysed by cystathionine gamma-synthase: PtoMrB4_25520, mdeA.
- 2-Carboxy-2,5-dihydro-5-oxofuran-2-acetate <=> 3-Carboxy-cis,cis-muconate (R03307, EC 5.5.1.2). Catalysed by 3-carboxy-cis,cis-muconate cycloisomerase: pcaB (PtoMrB4_30810).
- 3-Carboxy-cis,cis-muconate <=> 3,4-Dihydroxybenzoate. 3,4-Dihydroxybenzoate + Oxygen <=> 3-Carboxy-cis,cis-muconate (R01631, EC 1.13.11.3). Catalysed by protocatechuate 3,4-dioxygenase, alpha subunit: pcaG (PtoMrB4_31490); protocatechuate 3,4-dioxygenase, beta subunit: PtoMrB4_31500.
- 2-Carboxy-2,5-dihydro-5-oxofuran-2-acetate <=> 2-Oxo-2,3-dihydrofuran-5-acetate. 2-Carboxy-2,5-dihydro-5-oxofuran-2-acetate <=> 2-Oxo-2,3-dihydrofuran-5-acetate + CO2 (R03470, EC 4.1.1.44). Catalysed by 4-carboxymuconolactone decarboxylase: PtoMrB4_11720, pcaC (PtoMrB4_20580), PtoMrB4_30790, PtoMrB4_47680.
- 3'-AMP <=> Adenosine. 3'-AMP + H2O <=> Adenosine + Orthophosphate (R01562, EC 3.1.3.6). Catalysed by 5'/3'-nucleotidase: surE.
- 3'-UMP <=> Uridine. 3'-UMP + H2O <=> Uridine + Orthophosphate (R01877, EC 3.1.3.6). Catalysed by 5'/3'-nucleotidase: surE.
- Carbamate <=> Carbamoyl phosphate. ATP + Carbamate <=> ADP + Carbamoyl phosphate (R01395, EC 2.7.2.2, 6.3.5.5). Catalysed by carbamate kinase: arcC; carbamoyl-phosphate synthase large subunit: carB; carbamoyl-phosphate synthase small subunit: carA.
- Hydrogen selenide <=> Selenophosphoric acid. ATP + Hydrogen selenide + H2O <=> AMP + Selenophosphoric acid + Orthophosphate (R03595, EC 2.7.9.3). Catalysed by selenide, water dikinase: selD (PtoMrB4_27700).
- Selenophosphoric acid <=> L-Selenocysteinyl-tRNA(Sec). L-Seryl-tRNA(Sec) + Selenophosphoric acid <=> L-Selenocysteinyl-tRNA(Sec) + Orthophosphate (R08219, EC 2.9.1.1). Catalysed by L-seryl-tRNA(Ser) seleniumtransferase: selA (PtoMrB4_07820).
- Glutaminyl-tRNA <=> L-Glutamine. ATP + L-Glutamine + tRNA(Gln) <=> AMP + Diphosphate + Glutaminyl-tRNA (R03652, EC 6.1.1.18). Catalysed by glutaminyl-tRNA synthetase: glnS (PtoMrB4_18930).
- Aminoacetone <=> Methylglyoxal. Aminoacetone + H2O + Oxygen <=> Methylglyoxal + Ammonia + Hydrogen peroxide (R02529, EC 1.4.3.4). Catalysed by monoamine oxidase: PtoMrB4_00340, PtoMrB4_04030, PtoMrB4_28410.
- Phylloquinone <=> Phylloquinol. Phylloquinone + NADH + H+ <=> Phylloquinol + NAD+ (R03816, EC 1.6.5.2). Catalysed by NAD(P)H dehydrogenase (quinone): PtoMrB4_15570, PtoMrB4_15670, PtoMrB4_24520, PtoMrB4_50990; NAD(P)H dehydrogenase (quinone): PtoMrB4_42770.
- Glutaminyl-tRNA <=> L-Glutamyl-tRNA(Gln). Glutaminyl-tRNA + L-Glutamate + Orthophosphate + ADP <=> L-Glutamyl-tRNA(Gln) + L-Glutamine + ATP + H2O (R03905, EC 6.3.5.7). Catalysed by aspartyl-tRNA(Asn)/glutamyl-tRNA(Gln) amidotransferase subunit A: gatA (PtoMrB4_11750); aspartyl-tRNA(Asn)/glutamyl-tRNA(Gln) amidotransferase subunit B: gatB (PtoMrB4_11740); aspartyl-tRNA(Asn)/glutamyl-tRNA(Gln) amidotransferase subunit C: gatC (PtoMrB4_11760).
- 3'-CMP <=> Cytidine. 3'-CMP + H2O <=> Cytidine + Orthophosphate (R02370, EC 3.1.3.6). Catalysed by 5'/3'-nucleotidase: surE.
- 2-Hydroxyglutarate <=> 2-Hydroxyglutaryl-CoA. Acetyl-CoA + 2-Hydroxyglutarate <=> Acetate + 2-Hydroxyglutaryl-CoA (R04000, EC 2.8.3.12). Catalysed by glutaconate CoA-transferase, subunit A: PtoMrB4_30840; glutaconate CoA-transferase, subunit B: PtoMrB4_30830.
- 3-Hydroxyisovaleryl-CoA <=> 3-Methylcrotonyl-CoA. 3-Hydroxyisovaleryl-CoA <=> 3-Methylcrotonyl-CoA + H2O (R04137, EC 4.2.1.17). Catalysed by enoyl-CoA hydratase: paaF, PtoMrB4_44000; 3-hydroxyacyl-CoA dehydrogenase / enoyl-CoA hydratase / 3-hydroxybutyryl-CoA epimerase: PtoMrB4_20700; 3-hydroxyacyl-CoA dehydrogenase / enoyl-CoA hydratase / 3-hydroxybutyryl-CoA epimerase / enoyl-CoA isomerase: fadB.
- 2-Aminoethylphosphonate <=> Phosphonoacetaldehyde. 2-Aminoethylphosphonate + Pyruvate <=> Phosphonoacetaldehyde + L-Alanine (R04152, EC 2.6.1.37). Catalysed by 2-aminoethylphosphonate-pyruvate transaminase: phnW (PtoMrB4_09050).
- (2S,3S)-3-Hydroxy-2-methylbutanoyl-CoA <=> 2-Methylacetoacetyl-CoA. (2S,3S)-3-Hydroxy-2-methylbutanoyl-CoA + NAD+ <=> 2-Methylacetoacetyl-CoA + NADH + H+ (R04203, EC 1.1.1.35). Catalysed by 3-hydroxyacyl-CoA dehydrogenase / enoyl-CoA hydratase / 3-hydroxybutyryl-CoA epimerase: PtoMrB4_20700; 3-hydroxyacyl-CoA dehydrogenase / enoyl-CoA hydratase / 3-hydroxybutyryl-CoA epimerase / enoyl-CoA isomerase: fadB.
- (2S,3S)-3-Hydroxy-2-methylbutanoyl-CoA <=> 2-Methylbut-2-enoyl-CoA. (2S,3S)-3-Hydroxy-2-methylbutanoyl-CoA <=> 2-Methylbut-2-enoyl-CoA + H2O (R04204, EC 4.2.1.17). Catalysed by enoyl-CoA hydratase: paaF, PtoMrB4_44000; 3-hydroxyacyl-CoA dehydrogenase / enoyl-CoA hydratase / 3-hydroxybutyryl-CoA epimerase: PtoMrB4_20700; 3-hydroxyacyl-CoA dehydrogenase / enoyl-CoA hydratase / 3-hydroxybutyryl-CoA epimerase / enoyl-CoA isomerase: fadB.
- 2-Methylbut-2-enoyl-CoA <=> (S)-2-Methylbutanoyl-CoA. (S)-2-Methylbutanoyl-CoA + Acceptor <=> 2-Methylbut-2-enoyl-CoA + Reduced acceptor (R03172, EC 1.3.8.1, 1.3.8.7). Catalysed by butyryl-CoA dehydrogenase: PtoMrB4_27220; acyl-CoA dehydrogenase: PtoMrB4_20080, PtoMrB4_32080, PtoMrB4_51030, PtoMrB4_51240.
- O-1-Alk-1-enyl-2-acyl-sn-glycero-3-phosphoethanolamine <=> 1-Alkenyl-2-acylglycerol. O-1-Alk-1-enyl-2-acyl-sn-glycero-3-phosphoethanolamine + H2O <=> 1-Alkenyl-2-acylglycerol + Ethanolamine phosphate (R07381, EC 3.1.4.3). Catalysed by phospholipase C: plcN.
- 3-(3-Hydroxyphenyl)propanoic acid <=> 3-(2,3-Dihydroxyphenyl)propanoate. 3-(3-Hydroxyphenyl)propanoic acid + Oxygen + NADH + H+ <=> 3-(2,3-Dihydroxyphenyl)propanoate + H2O + NAD+ (R06786, EC 1.14.13.127). Catalysed by 3-(3-hydroxy-phenyl)propionate hydroxylase: mhpA.
- 5-Hydroxykynurenamine <=> 4,6-Dihydroxyquinoline. 5-Hydroxykynurenamine + H2O + Oxygen <=> 4,6-Dihydroxyquinoline + Ammonia + Hydrogen peroxide + H2O (R04908, EC 1.4.3.4). Catalysed by monoamine oxidase: PtoMrB4_00340, PtoMrB4_04030, PtoMrB4_28410.
- L-Selenocysteine <=> L-Selenocystathionine. O-Phosphorylhomoserine + L-Selenocysteine <=> L-Selenocystathionine + Orthophosphate (R04944, EC 2.5.1.48). Catalysed by cystathionine gamma-synthase: PtoMrB4_25520, mdeA.
- L-Selenocystathionine <=> Selenohomocysteine. L-Selenocystathionine + H2O <=> Selenohomocysteine + Ammonia + Pyruvate (R04941, EC 4.4.1.13). Catalysed by cysteine-S-conjugate beta-lyase: metC.
- Selenohomocysteine <=> L-Selenomethionine. Selenohomocysteine + 5-Methyltetrahydropteroyltri-L-glutamate <=> L-Selenomethionine + Tetrahydropteroyltri-L-glutamate (R09365, EC 2.1.1.13, 2.1.1.14). Catalysed by 5-methyltetrahydrofolate--homocysteine methyltransferase: metH; 5-methyltetrahydropteroyltriglutamate--homocysteine methyltransferase: PtoMrB4_08800, metE.
- L-Selenomethionine <=> Selenomethionyl-tRNA(Met). ATP + L-Selenomethionine + tRNA(Met) <=> AMP + Diphosphate + Selenomethionyl-tRNA(Met) (R04773, EC 6.1.1.10). Catalysed by methionyl-tRNA synthetase: metG (PtoMrB4_14180).
- L-Selenocysteine <=> L-Selenocystathionine. O-Succinyl-L-homoserine + L-Selenocysteine <=> L-Selenocystathionine + Succinate (R04946, EC 2.5.1.48). Catalysed by cystathionine gamma-synthase: PtoMrB4_25520, mdeA.
- Guanosine 3'-phosphate <=> Guanosine. Guanosine 3'-phosphate + H2O <=> Guanosine + Orthophosphate (R02148, EC 3.1.3.6). Catalysed by 5'/3'-nucleotidase: surE.
- Ethanol <=> Acetaldehyde. Ethanol + 2 Ferricytochrome c <=> 2 Ferrocytochrome c + Acetaldehyde + 2 H+ (R05198, EC 1.1.2.8). Catalysed by alcohol dehydrogenase (cytochrome c): exaA (PtoMrB4_16670).
- trans-3-Chloroallyl aldehyde <=> trans-3-Chloro-2-propene-1-ol. trans-3-Chloro-2-propene-1-ol + NAD+ <=> trans-3-Chloroallyl aldehyde + NADH + H+ (R05233, EC 1.1.1.1). Catalysed by S-(hydroxymethyl)glutathione dehydrogenase / alcohol dehydrogenase: adhC; alcohol dehydrogenase, propanol-preferring: adhA.
- cis-3-Chloroallyl aldehyde <=> cis-3-Chloro-2-propene-1-ol. cis-3-Chloro-2-propene-1-ol + NAD+ <=> cis-3-Chloroallyl aldehyde + NADH + H+ (R05234, EC 1.1.1.1). Catalysed by S-(hydroxymethyl)glutathione dehydrogenase / alcohol dehydrogenase: adhC; alcohol dehydrogenase, propanol-preferring: adhA.
- Chloroacetaldehyde <=> 2-Chloroethanol. 2-Chloroethanol + 2 Ferricytochrome c <=> Chloroacetaldehyde + 2 Ferrocytochrome c + 2 H+ (R05285, EC 1.1.2.8). Catalysed by alcohol dehydrogenase (cytochrome c): exaA.
- Cobalt-precorrin 3 <=> Cobalt-precorrin 4. Cobalt-precorrin 3 + S-Adenosyl-L-methionine <=> Cobalt-precorrin 4 + S-Adenosyl-L-homocysteine (R05809, EC 2.1.1.131). Catalysed by cobalt-precorrin 5A hydrolase / cobalt-factor III methyltransferase / precorrin-3B C17-methyltransferase: cobJ.
- L-Allothreonine <=> Glycine. L-Allothreonine <=> Glycine + Acetaldehyde (R06171, EC 4.1.2.48). Catalysed by threonine aldolase: ltaE, PtoMrB4_40010.
- 4-Fluorocatechol <=> 3-Fluoro-cis,cis-muconate. 4-Fluorocatechol + Oxygen <=> 3-Fluoro-cis,cis-muconate (R08115, EC 1.13.11.1). Catalysed by catechol 1,2-dioxygenase: catA.
- 3-Fluoro-cis,cis-muconate <=> 4-Fluoromuconolactone (R08116, EC 5.5.1.1). Catalysed by muconate cycloisomerase: catB.
- FADH2 <=> FAD. FADH2 + NAD+ <=> FAD + NADH + H+ (R09748, EC 1.5.1.36). Catalysed by 4-hydroxyphenylacetate 3-hydroxylase, reductase component: PtoMrB4_16910.
- Reduced riboflavin <=> Riboflavin. Reduced riboflavin + NAD+ <=> Riboflavin + NADH + H+ (R09750, EC 1.5.1.36). Catalysed by 4-hydroxyphenylacetate 3-hydroxylase, reductase component: PtoMrB4_16910.
- L-Allothreonine <=> L-2-Amino-3-oxobutanoic acid. L-Allothreonine + NADP+ <=> L-2-Amino-3-oxobutanoic acid + NADPH + H+ (R10851, EC 1.1.1.381). Catalysed by 3-hydroxy acid dehydrogenase / malonic semialdehyde reductase: PtoMrB4_50280.
- (S)-2-Aminobutanoate <=> 2-Oxobutanoate. (S)-2-Aminobutanoate + 2-Oxoglutarate <=> 2-Oxobutanoate + L-Glutamate (R10991, EC 2.6.1.42). Catalysed by branched-chain amino acid aminotransferase: ilvE.
- (S)-2-Aminobutanoate <=> gamma-L-Glutamyl-L-2-aminobutyrate. ATP + L-Glutamate + (S)-2-Aminobutanoate <=> ADP + Orthophosphate + gamma-L-Glutamyl-L-2-aminobutyrate (R10993, EC 6.3.2.2). Catalysed by glutamate---cysteine ligase: gshA.
- gamma-L-Glutamyl-L-2-aminobutyrate <=> Ophthalmate. ATP + gamma-L-Glutamyl-L-2-aminobutyrate + Glycine <=> ADP + Orthophosphate + Ophthalmate (R10994, EC 6.3.2.3). Catalysed by glutathione synthase: gshB.
- H. pylori KDO2-lipid IVA <=> Stearoyl-KDO2-lipid IVA. Octadecanoyl-[acyl-carrier protein] + H. pylori KDO2-lipid IVA <=> Stearoyl-KDO2-lipid IVA + Acyl-carrier protein (R12193, EC 2.3.1.-). Catalysed by Kdo2-lipid IVA lauroyltransferase/acyltransferase: PtoMrB4_00110, lpxL.
- Acyl-[acyl-carrier protein] <=> Acyl phosphate. Acyl-[acyl-carrier protein] + Orthophosphate <=> Acyl phosphate + Acyl-carrier protein (R12240, EC 2.3.1.274). Catalysed by phosphate acyltransferase: plsX (PtoMrB4_40490).
- 2-Aminoethylphosphonate <=> Phosphonoacetaldehyde. 2-Aminoethylphosphonate + Oxygen + H2O <=> Phosphonoacetaldehyde + Ammonia + Hydrogen peroxide (R13389, EC 1.5.3.27). Catalysed by 2-(methylaminoethyl)phosphonate oxidase: PtoMrB4_27370.
- Acyl-[acyl-carrier protein] + Malonyl-[acyl-carrier protein] <=> 3-Oxoacyl-[acyl-carrier protein] + CO2 + Acyl-carrier protein (R02768, EC 2.3.1.179, 2.3.1.41). Catalysed by 3-oxoacyl-[acyl-carrier-protein] synthase I: fabB, PtoMrB4_30450, PtoMrB4_51910; 3-oxoacyl-[acyl-carrier-protein] synthase II: fabF, PtoMrB4_51940.
- Magnesium protoporphyrin monomethyl ester + S-Adenosyl-L-methionine + H2O <=> 13(1)-Hydroxy-magnesium-protoporphyrin IX 13-monomethyl ester + 5'-Deoxyadenosine + L-Methionine (R06268, EC 1.21.98.3). Catalysed by anaerobic magnesium-protoporphyrin IX monomethyl ester cyclase: bchE (PtoMrB4_37140).
- 13(1)-Hydroxy-magnesium-protoporphyrin IX 13-monomethyl ester + S-Adenosyl-L-methionine <=> 13(1)-Oxo-magnesium-protoporphyrin IX 13-monomethyl ester + 5'-Deoxyadenosine + L-Methionine (R06269, EC 1.21.98.3). Catalysed by anaerobic magnesium-protoporphyrin IX monomethyl ester cyclase: bchE.
- 13(1)-Oxo-magnesium-protoporphyrin IX 13-monomethyl ester + S-Adenosyl-L-methionine <=> Divinylprotochlorophyllide + 5'-Deoxyadenosine + L-Methionine (R06270, EC 1.21.98.3). Catalysed by anaerobic magnesium-protoporphyrin IX monomethyl ester cyclase: bchE.

## Other genes on the map
- PtoMrB4_10210: cbb3-type cytochrome c oxidase subunit I [K00404; EC 7.1.1.9]
- ccoN2 (PtoMrB4_34460): cbb3-type cytochrome c oxidase subunit I [K00404; EC 7.1.1.9]
- ccoN1 (PtoMrB4_34500): cbb3-type cytochrome c oxidase subunit I [K00404; EC 7.1.1.9]
- ccoO1_1 (PtoMrB4_34470): cytochrome c oxidase cbb3-type subunit II [K00405]
- ccoO1_2 (PtoMrB4_34510): cytochrome c oxidase cbb3-type subunit II [K00405]
- ccoP2 (PtoMrB4_34490): cytochrome c oxidase cbb3-type subunit III [K00406]
- ccoP1 (PtoMrB4_34530): cytochrome c oxidase cbb3-type subunit III [K00406]
- ccoQ2 (PtoMrB4_34520): cytochrome C oxidase cbb3-type subunit CcoQ [K00407]
- PtoMrB4_12270: ubiquinol-cytochrome c reductase iron-sulfur subunit [K00411; EC 7.1.1.8]
- desA (PtoMrB4_54360): delta-9 fatty acid desaturase DesA [K00507; EC 1.14.19.1]
- atpB (PtoMrB4_55830): F-type H+-transporting ATPase subunit a [K02108]
- atpF (PtoMrB4_55810): F-type H+-transporting ATPase subunit b [K02109]
- atpA (PtoMrB4_55790): ATP synthase subunit alpha [K02111; EC 7.1.2.2, 7.2.2.1]
- atpD (PtoMrB4_55770): ATP synthase subunit beta [K02112; EC 7.1.2.2, 7.2.2.1]
- atpH (PtoMrB4_55800): F-type H+-transporting ATPase subunit delta [K02113]
- atpC (PtoMrB4_55760): F-type H+-transporting ATPase subunit epsilon [K02114]
- atpG (PtoMrB4_55780): F-type H+-transporting ATPase subunit gamma [K02115]
- coxA (PtoMrB4_00660): cytochrome c oxidase subunit 1 [K02274; EC 7.1.1.9]
- coxB (PtoMrB4_00650): cytochrome c oxidase subunit 2 [K02275; EC 7.1.1.9]
- coIII (PtoMrB4_00680): cytochrome c oxidase subunit III [K02276; EC 7.1.1.9]
- waaC (PtoMrB4_51430): heptosyltransferase I [K02841; EC 2.4.99.23]
- waaF (PtoMrB4_51440): heptosyltransferase II [K02843; EC 2.4.99.24]
- waaG (PtoMrB4_51420): UDP-glucose:(heptosyl)LPS alpha-1,3-glucosyltransferase [K02844; EC 2.4.1.-]
- PtoMrB4_51300: putative lipopolysaccharide biosynthesis protein [K02847; EC 2.4.99.26]
- rfaP (PtoMrB4_51410): lipopolysaccharide core heptose(I) kinase RfaP [K02848; EC 2.7.1.235]
- ftsI (PtoMrB4_12400): penicillin-binding protein 3 [K03587; EC 3.4.16.4]
- mtgA (PtoMrB4_03620): monofunctional biosynthetic peptidoglycan transglycosylase [K03814; EC 2.4.99.28]
- vanA (PtoMrB4_29730): vanillate O-demethylase oxygenase [K03862; EC 1.14.13.82]
- vanB (PtoMrB4_29740): vanillate monooxygenase ferredoxin subunit [K03863]
- ndH (PtoMrB4_11190): NADH dehydrogenase [K03885; EC 1.6.5.9]
- mrcB (PtoMrB4_48160): penicillin-binding protein 1B [K05365; EC 2.4.99.28, 3.4.16.4]
- PtoMrB4_52090: penicillin-binding protein [K05366; EC 2.4.99.28, 3.4.16.4]
- PtoMrB4_07700: penicillin-binding protein 1C [K05367; EC 2.4.99.28]
- PtoMrB4_09310: peptidoglycan glycosyltransferase [K05515; EC 3.4.16.4]
- PtoMrB4_09350: D-alanyl-D-alanine carboxypeptidase [K07258; EC 3.4.16.4]
- PtoMrB4_16550: D-alanyl-D-alanine carboxypeptidase [K07259; EC 3.4.16.4, 3.4.21.-]
- pvdA (PtoMrB4_31390): L-ornithine N(5)-monooxygenase [K10531; EC 1.14.13.195, 1.14.13.196]
- pchP (PtoMrB4_15210): phosphorylcholine phosphatase [K21830; EC 3.1.3.75]
- desB (PtoMrB4_50200): acyl-CoA desaturase [K22769; EC 1.14.19.-]
- PtoMrB4_03000: hypothetical protein [K29029; EC 5.3.2.2]

## Modules complete in this genome
- Valine/isoleucine biosynthesis, pyruvate => valine / 2-oxobutanoate => isoleucine (M00019)
- Serine biosynthesis, glycerate-3P => serine (M00020)
- Cysteine biosynthesis, serine => cysteine (M00021)
- Shikimate pathway, phosphoenolpyruvate + erythrose-4P => chorismate (M00022)
- Tryptophan biosynthesis, chorismate => tryptophan (M00023)
- Phenylalanine biosynthesis, chorismate => phenylpyruvate => phenylalanine (M00024)
- Riboflavin biosynthesis, plants and bacteria, GTP => riboflavin/FMN/FAD (M00125)
- Histidine biosynthesis, PRPP => histidine (M00026)
- Ornithine biosynthesis, glutamate => ornithine (M00028)
- De novo purine biosynthesis, PRPP + glutamine => IMP (M00048)
- Adenine ribonucleotide biosynthesis, IMP => ADP,ATP (M00049)
- Guanine ribonucleotide biosynthesis, IMP => GDP,GTP (M00050)
- Pyrimidine ribonucleotide biosynthesis, UMP => UDP/UTP,CDP/CTP (M00052)
- Cytochrome c oxidase, cbb3-type (M00156)
- Deoxyribonucleotide biosynthesis, ADP/GDP/CDP/UDP => dATP/dGTP/dCTP/dUTP (M00053)
- Methionine salvage pathway (M00034)
- Leucine degradation, leucine => acetoacetate + acetyl-CoA (M00036)
- Tyrosine biosynthesis, chorismate => arogenate => tyrosine (M00040)
- beta-Oxidation, acyl-CoA synthesis (M00086)
- Polyamine biosynthesis, arginine => agmatine => putrescine => spermidine (M00133)
- CMP-KDO biosynthesis, ribulose-5P => CMP-KDO (M00063)
- Tyrosine degradation, tyrosine => homogentisate (M00044)
- Histidine degradation, histidine => N-formiminoglutamate => glutamate (M00045)
- NADH:quinone oxidoreductase, prokaryotes (M00144)
- Succinate dehydrogenase, prokaryotes (M00149)
- Citrate cycle, first carbon oxidation, oxaloacetate => 2-oxoglutarate (M00010)
- Citrate cycle, second carbon oxidation, 2-oxoglutarate => oxaloacetate (M00011)
- Glycolysis, core module involving three-carbon compounds (M00002)
- Gluconeogenesis, oxaloacetate => fructose-6P (M00003)
- PRPP biosynthesis, ribose-5P => PRPP (M00005)
- NAD biosynthesis, aspartate => quinolinate => NAD (M00115)
- Ubiquinone biosynthesis, prokaryotes, chorismate (+ polyprenyl-PP) => ubiquinol (M00117)
- Glutathione biosynthesis, glutamate => glutathione (M00118)
- Pantothenate biosynthesis, valine/L-aspartate => pantothenate (M00119)
- Pentose phosphate pathway, non-oxidative phase, fructose-6P => ribose-5P (M00007)
- Entner-Doudoroff pathway, glucose-6P => glyceraldehyde-3P + pyruvate (M00008)
- Citrate cycle (TCA cycle, Krebs cycle) (M00009)
- Proline biosynthesis, glutamate => proline (M00015)
- Lysine biosynthesis, succinyl-DAP pathway, aspartate => lysine (M00016)
- Methionine biosynthesis, aspartate => homoserine => methionine (M00017)
- Threonine biosynthesis, aspartate => homoserine => threonine (M00018)
- Coenzyme A biosynthesis, pantothenate => CoA (M00120)
- Heme biosynthesis, plants and bacteria, glutamate => heme (M00121)
- Cobalamin biosynthesis, cobyrinate a,c-diamide => cobalamin (M00122)
- Biotin biosynthesis, pimeloyl-ACP/CoA => biotin (M00123)
- Pyridoxal phosphate biosynthesis, erythrose-4P => pyridoxal-P (M00124)
- Assimilatory sulfate reduction, sulfate => H2S (M00176)
- Homoprotocatechuate degradation, homoprotocatechuate => 2-oxohept-3-enedioate (M00533)
- Cytochrome bc1 complex respiratory unit (M00151)
- Cytochrome c oxidase, prokaryotes (M00155)
- UDP-Glc biosynthesis, Glc => UDP-Glc (M00549)
- Betaine biosynthesis, choline => betaine (M00555)
- Glycine cleavage system (M00621)
- Assimilatory nitrate reduction, nitrate => ammonia (M00531)
- Anthranilate degradation, anthranilate => catechol (M00637)
- Catechol ortho-cleavage, catechol => 3-oxoadipate (M00568)
- Isoleucine biosynthesis, threonine => 2-oxobutanoate => isoleucine (M00570)
- Pimeloyl-ACP biosynthesis, BioC-BioH pathway, malonyl-ACP => pimeloyl-ACP (M00572)
- F-type ATPase, prokaryotes and chloroplasts (M00157)
- Phosphate acetyltransferase-acetate kinase pathway, acetyl-CoA => acetate (M00579)
- Leucine biosynthesis, 2-oxoisovalerate => 2-oxoisocaproate (M00432)
- Fatty acid biosynthesis, initiation (M00082)
- Fatty acid biosynthesis, elongation (M00083)
- Pyruvate oxidation, pyruvate => acetyl-CoA (M00307)
- beta-Oxidation (M00087)
- Phosphatidylethanolamine (PE) biosynthesis, PA => PS => PE (M00093)
- Arginine biosynthesis, ornithine => arginine (M00844)
- Siroheme biosynthesis, glutamyl-tRNA => siroheme (M00846)
- dTDP-L-Rha biosynthesis, Glc-1P => dTDP-L-Rha (M00793)
- Arginine succinyltransferase pathway, arginine => glutamate (M00879)
- Lipoic acid biosynthesis, plants and bacteria, octanoyl-ACP => dihydrolipoyl-E2/H (M00881)
- Molybdenum cofactor biosynthesis, GTP => molybdenum cofactor (M00880)
- Pyrimidine deoxyribonucleotide biosynthesis, UDP => dTTP (M00938)
- Betaine degradation, bacteria, betaine => pyruvate (M00975)
- D-Arginine racemization, D-arginine => L-arginine (M00947)
- Proline degradation, proline => glutamate (M00970)
- Lysine degradation, bacteria, L-lysine => glutarate => succinate/acetyl-CoA (M00957)
- Guanine ribonucleotide degradation, GMP => Urate (M00959)
- UDP-GlcNAc biosynthesis, prokaryotes, Fru-6P => UDP-GlcNAc (M00909)
- Adenine ribonucleotide degradation, AMP => Urate (M00958)
- UDP-MurNAc biosynthesis, Fru-6P => UDP-MurNAc (M00995)
- PreQ1 biosynthesis, GTP => 7-Aminomethyl-7-deazaguanine (M00988)
- UDP-MurNAc biosynthesis, anhMurNAc => UDP-MurNAc (M00996)
- Methylcitrate cycle (M00982)
- GDP-Man biosynthesis, Fru-6P => GDP-Man (M01000)

## Related pathways
- Glycolysis / Gluconeogenesis; Citrate cycle (TCA cycle); Pentose phosphate pathway; Pentose and glucuronate interconversions; Fructose and mannose metabolism; Galactose metabolism; Ascorbate and aldarate metabolism; Fatty acid biosynthesis; Fatty acid degradation; Ubiquinone and other terpenoid-quinone biosynthesis; Oxidative phosphorylation; Arginine biosynthesis; Purine metabolism; Pyrimidine metabolism; Alanine, aspartate and glutamate metabolism; Glycine, serine and threonine metabolism; Monobactam biosynthesis; Cysteine and methionine metabolism; Valine, leucine and isoleucine degradation; Valine, leucine and isoleucine biosynthesis; Lysine biosynthesis; Lysine degradation; Arginine and proline metabolism; Carbapenem biosynthesis; Histidine metabolism; Tyrosine metabolism; Phenylalanine metabolism; Chlorocyclohexane and chlorobenzene degradation; Benzoate degradation; Fluorobenzoate degradation; Tryptophan metabolism; Phenylalanine, tyrosine and tryptophan biosynthesis; Novobiocin biosynthesis; Phenazine biosynthesis; beta-Alanine metabolism; Taurine and hypotaurine metabolism; Phosphonate and phosphinate metabolism; Selenocompound metabolism; Cyanoamino acid metabolism; D-Amino acid metabolism; Glutathione metabolism; Starch and sucrose metabolism; Amino sugar and nucleotide sugar metabolism; Streptomycin biosynthesis; Polyketide sugar unit biosynthesis; Acarbose and validamycin biosynthesis; Lipopolysaccharide biosynthesis; O-Antigen nucleotide sugar biosynthesis; Exopolysaccharide biosynthesis; Peptidoglycan biosynthesis; Teichoic acid biosynthesis; Glycerolipid metabolism; Inositol phosphate metabolism; Glycerophospholipid metabolism; Ether lipid metabolism; alpha-Linolenic acid metabolism; Pyruvate metabolism; Toluene degradation; Chloroalkane and chloroalkene degradation; Naphthalene degradation; Aminobenzoate degradation; Glyoxylate and dicarboxylate metabolism; Propanoate metabolism; Styrene degradation; Butanoate metabolism; C5-Branched dibasic acid metabolism; One carbon pool by folate; Methane metabolism; Carbon fixation by Calvin cycle; Other carbon fixation pathways; Thiamine metabolism; Riboflavin metabolism; Vitamin B6 metabolism; Nicotinate and nicotinamide metabolism; Pantothenate and CoA biosynthesis; Biotin metabolism; Lipoic acid metabolism; Folate biosynthesis; Atrazine degradation; Porphyrin metabolism; Terpenoid backbone biosynthesis; Limonene degradation; Pinene, camphor and geraniol degradation; Nitrogen metabolism; Sulfur metabolism; Caprolactam degradation; Biosynthesis of various alkaloids; Biosynthesis of various other secondary metabolites; Biosynthesis of various plant secondary metabolites; Biosynthesis of unsaturated fatty acids; Biosynthesis of siderophore group nonribosomal peptides; Biosynthesis of vancomycin group antibiotics
